One subsystem of AGORA2 Bacteroides stercoris CC31F, a genome-scale metabolic model of Bacteroides stercoris CC31F, version 2.01: 10 reactions and 18 genes.

- 2 ATP + L-glutamine + H2O + Bicarbonate → 2 ADP + Carbamoyl phosphate + L-glutamate + 2 H+ + phosphate in the cytosol. Carbamoyl-Phosphate Synthase (Glutamine-Hydrolysing) (EC 6.3.5.5), encoded by 1073351.3.1519_1.peg or 1073351.3.3378_4.peg or 1073351.3.3379_1.peg. Rhea 18636; KEGG R00575; MetaNetX MNXR96485.
- L-aspartate + Carbamoyl phosphate → N-Carbamoyl-L-aspartate + H+ + phosphate in the cytosol. aspartate carbamoyltransferase (EC 2.1.3.2), encoded by 1073351.3.3142_5.peg. Rhea 20016; KEGG R01397; MetaNetX MNXR96080.
- (S)-dihydroorotate + H2O ⇌ N-Carbamoyl-L-aspartate + H+ in the cytosol. Dihydroorotase (EC 3.5.2.3), encoded by 1073351.3.943_6.peg. Rhea 24299; KEGG R01993; MetaNetX MNXR97428.
- ATP + L-glutamine + H2O + UTP → ADP + CTP + L-glutamate + 2 H+ + phosphate in the cytosol. CTP Synthase (Glutamine) (EC 6.3.4.2), encoded by 1073351.3.3175_19.peg. Rhea 26429; KEGG R00573; MetaNetX MNXR96945.
- Orotate + 5-Phospho-alpha-D-ribose 1-diphosphate → Orotidine 5-phosphate + Diphosphate in the cytosol. Orotidine-5-phosphate pyrophosphate phosphoribosyltransferase (EC 2.4.2.10), encoded by 1073351.3.697_13.peg. MetaNetX MNXR69599.
- H+ + Orotidine 5-phosphate → CO2 + UMP in the cytosol. Orotidine-5-Phosphate Decarboxylase (EC 4.1.1.23), encoded by 1073351.3.1302_14.peg. Rhea 11599; KEGG R00965; MetaNetX MNXR102190.
- ATP + Uridine → ADP + H+ + UMP in the cytosol. Uridine Kinase (ATP:Uridine) (EC 2.7.1.213, 2.7.1.48), encoded by HMPREF1181_RS04930 or HMPREF1181_RS00910 or WP_005654761.1 or WP_016660834.1. KEGG R00964; MetaNetX MNXR105162.
- GTP + Uridine → GDP + H+ + UMP in the cytosol. uridine kinase (GTP:Uridine) (EC 2.7.1.48), encoded by HMPREF1181_RS00910 or WP_005654761.1 or WP_016660834.1 or HMPREF1181_RS04930. KEGG R00968; MetaNetX MNXR105163.
- ITP(3-) + Uridine → H+ + IDP(3-) + UMP in the cytosol. uridine kinase (ITP:Uridine) (EC 2.7.1.48), encoded by HMPREF1181_RS00910 or WP_016660834.1 or WP_005654761.1 or HMPREF1181_RS04930. KEGG R00970; MetaNetX MNXR105164.
- alpha-D-Ribose 5-phosphate + uracil ⇌ H2O + Pseudouridine 5-phosphate in the cytosol. yUMP synthetase (EC 4.2.1.70), encoded by (HMPREF1181_RS06250 and HMPREF1181_RS01710) or (HMPREF1181_RS03250 and HMPREF1181_RS16530 and unknown gene and HMPREF1181_RS13725 and unknown gene and HMPREF1181_RS07005). MetaNetX MNXR70083.

Genes: 1073351.3.3142_5.peg, 1073351.3.1519_1.peg, 1073351.3.3378_4.peg, 1073351.3.3379_1.peg, 1073351.3.3175_19.peg, 1073351.3.943_6.peg, 1073351.3.1302_14.peg, 1073351.3.697_13.peg, HMPREF1181_RS04930, HMPREF1181_RS00910, WP_005654761.1, WP_016660834.1, HMPREF1181_RS06250, HMPREF1181_RS01710, HMPREF1181_RS03250, HMPREF1181_RS16530, HMPREF1181_RS13725, HMPREF1181_RS07005

Subsystem: Pyrimidine synthesis